A KEGG organism pathway
Organism: Tissierella sp. Yu-01 (Prokaryotes > Bacteria > other Bacillota > Tissierella)
The steps and any description are KEGG's general ones. This genome's genes are matched to them by orthology.

Reaction sequence 1 (genes listed for only part of it)
Step 1: Propanoyl-CoA => (S)-Methylmalonyl-CoA. Reaction R01859. No gene is listed for this step.
Step 2: (S)-Methylmalonyl-CoA <=> (R)-Methylmalonyl-CoA. (R)-Methylmalonyl-CoA <=> (S)-Methylmalonyl-CoA (R02765, EC 5.1.99.1). Catalysed by methylmalonyl-CoA/ethylmalonyl-CoA epimerase: mce (P3962_08250).
Step 3: (R)-Methylmalonyl-CoA <=> Succinyl-CoA (R00833, EC 5.4.99.2). Catalysed by methylmalonyl-CoA mutase, N-terminal domain: P3962_08265; methylmalonyl-CoA mutase, C-terminal domain: P3962_08260.

Further reactions
- L-Leucine <=> 4-Methyl-2-oxopentanoate. L-Leucine + 2-Oxoglutarate <=> 4-Methyl-2-oxopentanoate + L-Glutamate (R01090, EC 2.6.1.42). Catalysed by branched-chain amino acid aminotransferase: P3962_06930.
- Enzyme N6-(dihydrolipoyl)lysine => Enzyme N6-(lipoyl)lysine. Enzyme N6-(dihydrolipoyl)lysine + NAD+ <=> Enzyme N6-(lipoyl)lysine + NADH + H+ (R07618, EC 1.8.1.4). Catalysed by dihydrolipoyl dehydrogenase: lpdA (P3962_07585), lpdA (P3962_11125).
- L-Leucine <=> 4-Methyl-2-oxopentanoate. L-Leucine + H2O + NAD+ <=> 4-Methyl-2-oxopentanoate + Ammonia + NADH + H+ (R01088, EC 1.4.1.9). Catalysed by leucine dehydrogenase: P3962_09635.
- Acetyl-CoA <=> Acetoacetyl-CoA. 2 Acetyl-CoA <=> CoA + Acetoacetyl-CoA (R00238, EC 2.3.1.9). Catalysed by acetyl-CoA C-acetyltransferase: P3962_05620.
- (S)-Methylmalonate semialdehyde => Methylmalonate. (S)-Methylmalonate semialdehyde + NAD+ + H2O <=> Methylmalonate + NADH + H+ (R03869, EC 1.2.1.3). Catalysed by aldehyde dehydrogenase (NAD+): P3962_00140.
- L-Valine <=> 3-Methyl-2-oxobutanoic acid. L-Valine + 2-Oxoglutarate <=> 3-Methyl-2-oxobutanoic acid + L-Glutamate (R01214, EC 2.6.1.42). Catalysed by branched-chain amino acid aminotransferase: P3962_06930.
- L-Valine <=> 3-Methyl-2-oxobutanoic acid. L-Valine + H2O + NAD+ <=> 3-Methyl-2-oxobutanoic acid + Ammonia + NADH + H+ (R01434, EC 1.4.1.9). Catalysed by leucine dehydrogenase: P3962_09635.
- L-Isoleucine <=> (S)-3-Methyl-2-oxopentanoic acid. L-Isoleucine + 2-Oxoglutarate <=> (S)-3-Methyl-2-oxopentanoic acid + L-Glutamate (R02199, EC 2.6.1.42). Catalysed by branched-chain amino acid aminotransferase: P3962_06930.

The pathway described above: Valine, leucine and isoleucine degradation - Tissierella sp. Yu-01
KEGG pathway tis00280
Class: Metabolism > Amino acid metabolism
